10-trans-heptadecenoyl-CoA degradation (reductase-dependent, yeast) in an organism or community that the file does not name
Subsystem of C_symbiosum (DriesClose/Validation-PaRMMoSaHN), a genome-scale metabolic model of an organism or community that the file does not name. It holds 19 reactions and 3 genes.

1. Succinyl-CoA:acetyl-CoA C-acyltransferase, EC 2.3.1.9, 2.3.1.16
   CoA + 3-Oxoadipyl-CoA → Acetyl-CoA + Succinyl-CoA  (cytosol)
   Genes: NOEMGP_10645 or NOEMGP_14215 or NOEMGP_15040

2. acetyl-CoA:propanoyl-CoA 2-C-acetyltransferase, EC 2.3.1.9, 2.3.1.16
   Acetyl-CoA + Propionyl-CoA ⇌ CoA + 2-Methylacetoacetyl-CoA  (cytosol)
   Genes: NOEMGP_10645 or NOEMGP_14215 or NOEMGP_15040

3. butanoyl-CoA:acetyl-CoA C-butanoyltransferase, EC 2.3.1.9, 2.3.1.16
   Acetyl-CoA + Butyryl-CoA ⇌ CoA + 3-Oxohexanoyl-CoA  (cytosol)
   Genes: NOEMGP_10645 or NOEMGP_14215 or NOEMGP_15040

4. Octanoyl-CoA:acetyl-CoA C-acyltransferase, EC 2.3.1.9, 2.3.1.16
   Acetyl-CoA + Octanoyl-CoA ⇌ CoA + 3-Oxodecanoyl-CoA  (cytosol)
   Genes: NOEMGP_10645 or NOEMGP_14215 or NOEMGP_15040

5. myristoyl-CoA:acetylCoA C-myristoyltransferase, EC 2.3.1.9, 2.3.1.16
   Acetyl-CoA + Myristoyl-CoA ⇌ CoA + 3-Oxopalmitoyl-CoA  (cytosol)
   Genes: NOEMGP_10645 or NOEMGP_14215 or NOEMGP_15040

6. Decanoyl-CoA:acetyl-CoA C-acyltransferase, EC 2.3.1.9, 2.3.1.16
   Acetyl-CoA + Decanoyl-CoA ⇌ CoA + 3-Oxododecanoyl-CoA  (cytosol)
   Genes: NOEMGP_10645 or NOEMGP_14215 or NOEMGP_15040

7. Hexanoyl-CoA:acetyl-CoA C-acyltransferase, EC 2.3.1.9, 2.3.1.16
   Acetyl-CoA + Hexanoyl-CoA ⇌ CoA + 3-Oxooctanoyl-CoA  (cytosol)
   Genes: NOEMGP_10645 or NOEMGP_14215 or NOEMGP_15040

8. rxn03796, EC 2.3.1.9, 2.3.1.16
   CoA + Benzoyl acetyl-CoA ⇌ H+ + Acetyl-CoA + Benzoyl-CoA  (cytosol)
   Genes: NOEMGP_10645 or NOEMGP_14215 or NOEMGP_15040

9. Acyl-CoA:acetyl-CoA C-acyltransferase, EC 2.3.1.9, 2.3.1.16
   Acetyl-CoA + Acyl-CoA ⇌ CoA + 3-Oxoacyl-CoA  (cytosol)
   Genes: NOEMGP_10645 or NOEMGP_14215 or NOEMGP_15040

10. Lauroyl-CoA:acetyl-CoA C-acyltransferase, EC 2.3.1.9, 2.3.1.16
   Acetyl-CoA + Lauroyl-CoA ⇌ CoA + 3-Oxotetradecanoyl-CoA  (cytosol)
   Genes: NOEMGP_10645 or NOEMGP_14215 or NOEMGP_15040

11. rxn07681, EC 2.3.1.9, 2.3.1.16
   Acetyl-CoA + OPC6-CoA ⇌ CoA + 3-Oxo-OPC8-CoA  (cytosol)
   Genes: NOEMGP_10645 or NOEMGP_14215 or NOEMGP_15040

12. rxn07685, EC 2.3.1.9, 2.3.1.16
   Acetyl-CoA + OPC4-CoA ⇌ CoA + 3-Oxo-OPC6-CoA  (cytosol)
   Genes: NOEMGP_10645 or NOEMGP_14215 or NOEMGP_15040

13. rxn07689, EC 2.3.1.9, 2.3.1.16
   Acetyl-CoA + (+)-7-Isojasmonic acid CoA ⇌ CoA + 3-Oxo-OPC4-CoA  (cytosol)
   Genes: NOEMGP_10645 or NOEMGP_14215 or NOEMGP_15040

14. rxn07727, EC 2.3.1.9, 2.3.1.16
   Acetyl-CoA + (4Z,7Z,10Z,13Z,16Z,19Z)-Docosahexaenoyl-CoA ⇌ CoA + (6Z,9Z,12Z,15Z,18Z,21Z)-3-Oxotetracosahexa-6,9,12,15,18,21-enoyl-CoA  (cytosol)
   Genes: NOEMGP_10645 or NOEMGP_14215 or NOEMGP_15040

15. rxn07743, EC 2.3.1.9, 2.3.1.16
   Acetyl-CoA + (4Z,7Z,10Z,13Z,16Z)-Docosapentaenoyl-CoA ⇌ CoA + (6Z,9Z,12Z,15Z,18Z)-3-Oxotetracosapenta-6,9,12,15,18-enoyl-CoA  (cytosol)
   Genes: NOEMGP_10645 or NOEMGP_14215 or NOEMGP_15040

16. 7-methyl-3-oxo-6-octenoyl-CoA:acetyl-CoA C-acyltransferase, EC 2.3.1.9, 2.3.1.16
   CoA + 7-Methyl-3-oxo-6-octenoyl-CoA ⇌ Acetyl-CoA + 5-Methylhex-4-enoyl-CoA  (cytosol)
   Genes: NOEMGP_10645 or NOEMGP_14215 or NOEMGP_15040

17. 3-methylcrotonyl-CoA:acetyl-CoA C-acyltransferase, EC 2.3.1.9, 2.3.1.16
   CoA + 5-Methyl-3-oxo-4-hexenoyl-CoA ⇌ H+ + Acetyl-CoA + Dimethylacryloyl-CoA  (cytosol)
   Genes: NOEMGP_10645 or NOEMGP_14215 or NOEMGP_15040

18. acetyl-CoA C-acyltransferase, putative / 3-ketoacyl-CoA thiolase, putative, EC 2.3.1.9, 2.3.1.16
   CoA + 3alpha,7alpha-Dihydroxy-5beta-24-oxocholestanoyl-CoA → Propionyl-CoA + Chenodeoxyglycocholoyl-CoA  (cytosol)
   Genes: NOEMGP_10645 or NOEMGP_14215 or NOEMGP_15040

19. 3-ketoacyl-CoA thiolase, EC 2.3.1.9, 2.3.1.16
   CoA + 3-Oxostearoyl-CoA → H+ + Acetyl-CoA + Palmitoyl-CoA  (cytosol)
   Genes: NOEMGP_10645 or NOEMGP_14215 or NOEMGP_15040

Genes: NOEMGP_10645, NOEMGP_14215, NOEMGP_15040